AGORA2 Lactobacillus helveticus R0052: Vitamin B6 metabolism
Organism: Lactobacillus helveticus R0052
9 reactions and 11 genes.
Reactions are grouped by the subsystem they have in other AGORA2 strains.

- H2O + O-Phospho-4-hydroxy-L-threonine -> 4-Hydroxy-L-threonine + phosphate in the cytoplasm. 4-Hydroxy-L-threonine synthase (EC 4.2.3.1), encoded by thrC or R0052_RS04540.
- D-Erythrose 4-phosphate + H2O + NAD+ <-> 4-Phospho-D-erythronate + 2 H+ + NADH in the cytoplasm. Erythrose 4-phosphate dehydrogenase (EC 1.2.1.72), encoded by 880633.7.715.peg or 880633.7.716.peg or 880633.7.717.peg.
- 4-Phospho-D-erythronate + NAD+ <-> H+ + NADH + 2-Oxo-3-hydroxy-4-phosphobutanoate in the cytoplasm. Erythronate 4-phosphate (4per) dehydrogenase (EC 1.1.1.290), encoded by 880633.7.1640_4.peg.
- ATP + Pyridoxamine -> ADP + H+ + Pyridoxamine 5-phosphate in the cytoplasm. Pyridoxamine Kinase (EC 2.7.1.35), encoded by R0052_RS05820 or AADV52_RS03500.
- H2O + O2 + Pyridoxamine 5-phosphate -> Hydrogen peroxide + Ammonium + Pyridoxal 5-phosphate in the cytoplasm. Pyridoxamine 5-Phosphate Oxidase (EC 1.4.3.5), encoded by R0052_RS05510 or AADV52_RS03020.
- ATP + Pyridoxine -> ADP + H+ + Pyridoxine 5-phosphate in the cytoplasm. Pyridoxine Kinase (EC 2.7.1.35), encoded by R0052_RS05820 or AADV52_RS03500.
- NAD+ + Pyridoxine 5-phosphate -> H+ + NADH + Pyridoxal 5-phosphate in the cytoplasm. pyridoxine 5-phosphate oxidase (anaerboic (EC 1.4.3.5), no gene assigned.
- O2 + Pyridoxine <-> Hydrogen peroxide + Pyridoxal in the cytoplasm. Pyridoxine:Oxygen Oxidoreductase (Deaminating) (EC 1.1.3.12), no gene assigned.
- ATP + Pyridoxal -> ADP + H+ + Pyridoxal 5-phosphate in the cytoplasm. Pyridoxal Kinase (EC 2.7.1.35), encoded by 880633.7.1076_11.peg.

Genes: thrC, R0052_RS04540, 880633.7.715.peg, 880633.7.716.peg, 880633.7.717.peg, 880633.7.1640_4.peg, R0052_RS05510, AADV52_RS03020, R0052_RS05820, AADV52_RS03500, 880633.7.1076_11.peg